Cell wall biosynthesis in Bifidobacterium kashiwanohense DSM 21854
Subsystem of AGORA 1.03 Bifidobacterium kashiwanohense DSM 21854, a genome-scale metabolic model of Bifidobacterium kashiwanohense DSM 21854. It holds 33 reactions and 20 genes.

1. R07384
   CMP + 2 proton + Plasmenylethanolamine ⇌ 1-Alkenyl-2-acylglycerol + CDP-ethanolamine(1-)  (cytosol)
   Genes: g.239945.CDS.390

2. Ethanolamine ammonia-lyase, EC 4.3.1.7
   Ethanolamine → acetaldehyde + Ammonium  (cytosol)
   Genes: g.239945.CDS.770

3. glucosamine-1-phosphate N-acetyltransferase, EC 2.3.1.157, 2.3.1.4
   Acetyl-CoA + D-Glucosamine 1-phosphate → N-Acetyl-D-glucosamine 1-phosphate + Coenzyme A + proton  (cytosol)
   Genes: g.239945.CDS.1570 and g.239945.CDS.1570

4. glutamine synthetase (uaaAgld), EC 6.3.1.2
   ATP + Ammonium + Undecaprenyl-diphospho-N-acetylmuramoyl-(N-acetylglucosamine)-L-alanyl-D-glutamyl-L-lysyl-D-alanyl-D-alanine → ADP + proton + hydrogenphosphate + Undecaprenyl-diphospho-N-acetylmuramoyl-(N-acetylglucosamine)-L-alanyl-D-glutaminyl-L-lysyl-D-alanyl-D-alanine  (cytosol)
   Genes: g.239945.CDS.842 or g.239945.CDS.1935

5. phosphoglucosamine mutase, EC 5.4.2.10
   D-Glucosamine 1-phosphate ⇌ D-Glucosamine 6-phosphate  (cytosol)
   Genes: g.239945.CDS.756

6. DTDP-4-Dehydrorhamnose 3, 5-Epimerase, EC 5.1.3.13
   dTDP-4-dehydro-6-deoxy-alpha-D-glucose(2-) → dTDP-4-dehydro-6-deoxy-L-mannose(2-)  (cytosol)
   Genes: g.239945.CDS.431

7. myristoyl-lipoteichoic acid synthesis (n=24), linked, N-acetylglucosamine substituted
   Myristoyllipoteichoic acid (n=24), linked, unsubstituted + 24 UDP-N-acetyl-alpha-D-glucosamine(2-) ⇌ 24 proton + Myristoyllipoteichoic acid (n=24), linked, N-acetyl-D-glucosamine + 24 UDP  (cytosol)
   Genes: g.239945.CDS.840

8. palmitoyl-lipoteichoic acid synthesis (n=24), linked, N-acetylglucosamine substituted
   Palmitoyllipoteichoic acid (n=24), linked, unsubstituted + 24 UDP-N-acetyl-alpha-D-glucosamine(2-) ⇌ 24 proton + Palmitoyllipoteichoic acid (n=24), linked, N-acetyl-D-glucosamine + 24 UDP  (cytosol)
   Genes: g.239945.CDS.840

9. stearoyl-lipoteichoic acid synthesis (n=24), linked, N-acetylglucosamine substituted
   Stearoyllipoteichoic acid (n=24), linked, unsubstituted + 24 UDP-N-acetyl-alpha-D-glucosamine(2-) ⇌ 24 proton + Stearoyllipoteichoic acid (n=24), linked, N-acetyl-D-glucosamine + 24 UDP  (cytosol)
   Genes: g.239945.CDS.840

10. anteisopentadecanoyl-lipoteichoic acid synthesis (n=24), linked, N-acetylglucosamine substituted
   Anteisopentadecanoyllipoteichoic acid (n=24), linked, unsubstituted + 24 UDP-N-acetyl-alpha-D-glucosamine(2-) ⇌ Anteisopentadecanoyllipoteichoic acid (n=24), linked, N-acetyl-D-glucosamine + 24 proton + 24 UDP  (cytosol)
   Genes: g.239945.CDS.840

11. anteisoheptadecanoyl-lipoteichoic acid synthesis (n=24), linked, N-acetylglucosamine substituted
   Anteisoheptadecanoyllipoteichoic acid (n=24), linked, unsubstituted + 24 UDP-N-acetyl-alpha-D-glucosamine(2-) ⇌ Anteisoheptadecanoyllipoteichoic acid (n=24), linked, N-acetyl-D-glucosamine + 24 proton + 24 UDP  (cytosol)
   Genes: g.239945.CDS.840

12. isotetradecanoyl-lipoteichoic acid synthesis (n=24), linked, N-acetylglucosamine substituted
   Isotetradecanoyllipoteichoic acid (n=24), linked, unsubstituted + 24 UDP-N-acetyl-alpha-D-glucosamine(2-) ⇌ 24 proton + Isotetradecanoyllipoteichoic acid (n=24), linked, N-acetyl-D-glucosamine + 24 UDP  (cytosol)
   Genes: g.239945.CDS.840

13. isopentadecanoyl-lipoteichoic acid synthesis (n=24), linked, N-acetylglucosamine substituted
   Isopentadecanoyllipoteichoic acid (n=24), linked, unsubstituted + 24 UDP-N-acetyl-alpha-D-glucosamine(2-) ⇌ 24 proton + Isopentadecanoyllipoteichoic acid (n=24), linked, N-acetyl-D-glucosamine + 24 UDP  (cytosol)
   Genes: g.239945.CDS.840

14. isohexadecanoyl-lipoteichoic acid synthesis (n=24), linked, N-acetylglucosamine substituted
   Isohexadecanoyllipoteichoic acid (n=24), linked, unsubstituted + 24 UDP-N-acetyl-alpha-D-glucosamine(2-) ⇌ 24 proton + Isohexadecanoyllipoteichoic acid (n=24), linked, N-acetyl-D-glucosamine + 24 UDP  (cytosol)
   Genes: g.239945.CDS.840

15. isoheptadecanoyl-lipoteichoic acid synthesis (n=24), linked, N-acetylglucosamine substituted
   Isoheptadecanoyllipoteichoic acid (n=24), linked, unsubstituted + 24 UDP-N-acetyl-alpha-D-glucosamine(2-) ⇌ 24 proton + Isoheptadecanoyllipoteichoic acid (n=24), linked, N-acetyl-D-glucosamine + 24 UDP  (cytosol)
   Genes: g.239945.CDS.840

16. Teichoic acid D-alanine substituted export
   Peptidoglycan polymer (n-1 subunits) + Prenol-45n teichoic acid-alanine substituted ⇌ glycerol teichoic acid (n=45), linked, D-ala substituted + Undecaprenyl phosphate  (cytosol)
   Genes: (g.239945.CDS.377 or g.239945.CDS.967) and unknown gene

17. UDP-N-acetylglucosamine:undecaprenylphosphate N-acetylglucosamine -1-phosphate transferase
   UDP-N-acetyl-alpha-D-glucosamine(2-) + Undecaprenyl phosphate → UMP + Undecaprenyl diphospho N-acetyl-glucosamine  (cytosol)
   Genes: g.239945.CDS.840

18. phospho-N-acetylmuramoyl-pentapeptide-transferase (gamma-glutamate), EC 2.7.8.13
   UDP-N-acetylmuramoyl-L-alanyl-gamma-D-glutamyl-L-lysyl-D-alanyl-D-alanine + Undecaprenyl phosphate → Undecaprenyl-diphospho-N-acetylmuramoyl-L-alanyl-gamma-D-glutamyl-L-lysyl-D-alanyl-D-alanine + UMP  (cytosol)
   Genes: g.239945.CDS.390

19. UDP-N-acetylglucosamine-N-acetylmuramyl-(pentapeptide)pyrophosphoryl-undecaprenol N-acetylglucosamine transferase, EC 2.4.1.227
   Undecaprenyl-diphospho-N-acetylmuramoyl-L-alanyl-gamma-D-glutamyl-L-lysyl-D-alanyl-D-alanine + UDP-N-acetyl-alpha-D-glucosamine(2-) → proton + Undecaprenyl-diphospho-N-acetylmuramoyl-(N-acetylglucosamine)-L-alanyl-gamma-D-glutamyl-L-lysyl-D-alanyl-D-alanine + UDP  (cytosol)
   Genes: g.239945.CDS.238

20. glutamine synthetase (uaaGgla), EC 6.3.1.2, 6.3.5.-
   ATP + Ammonium + Undecaprenyl-diphospho-N-acetylmuramoyl-(N-acetylglucosamine)-L-alanyl-gamma-D-glutamyl-L-lysyl-D-alanyl-D-alanine → ADP + proton + hydrogenphosphate + Undecaprenyl-diphospho-N-acetylmuramoyl-(N-acetylglucosamine)-L-alanyl-D-isoglutaminyl-L-lysyl-D-alanyl-D-alanine  (cytosol)
   Genes: g.239945.CDS.1935 or g.239945.CDS.842

21. phospho-N-acetylmuramoyl-pentapeptide-transferase (meso-2,6-diaminopimelate), EC 2.7.8.13
   Undecaprenyl phosphate + UDP-N-acetylmuramoyl-L-alanyl-D-glutamyl-meso-2,6-diaminopimeloyl-D-alanyl-D-alanine → Undecaprenyl-diphospho-N-acetylmuramoyl-L-alanyl-D-glutamyl-meso-2,6-diaminopimeloyl-D-alanyl-D-alanine + UMP  (cytosol)
   Genes: g.239945.CDS.390

22. UDP-N-acetylglucosamine-N-acetylmuramyl-(pentapeptide)pyrophosphoryl-undecaprenol N-acetylglucosamine transferase, EC 2.4.1.227
   UDP-N-acetyl-alpha-D-glucosamine(2-) + Undecaprenyl-diphospho-N-acetylmuramoyl-L-alanyl-D-glutamyl-meso-2,6-diaminopimeloyl-D-alanyl-D-alanine → proton + Undecaprenyl-diphospho-N-acetylmuramoyl-(N-acetylglucosamine)-L-ala-D-glu-meso-2,6-diaminopimeloyl-D-ala-D-ala + UDP  (cytosol)
   Genes: g.239945.CDS.238

23. glutamine synthetase (uaagmda), EC 6.3.1.2
   ATP + Ammonium + Undecaprenyl-diphospho-N-acetylmuramoyl-(N-acetylglucosamine)-L-ala-D-glu-meso-2,6-diaminopimeloyl-D-ala-D-ala → ADP + proton + hydrogenphosphate + Undecaprenyl-diphospho-N-acetylmuramoyl-(N-acetylglucosamine)-L-alanyl-D-glutaminyl-meso-2,6-diaminopimeloyl-D-alanyl-D-alanine  (cytosol)
   Genes: g.239945.CDS.1935 or g.239945.CDS.842

24. Peptidoglycan subunit synthesis
   Peptidoglycan polymer (n-1 subunits) + proton + Undecaprenyl-diphospho-N-acetylmuramoyl-(N-acetylglucosamine)-L-ala-D-glu-meso-2,6-diaminopimeloyl-D-ala-D-ala → Peptidoglycan polymer (n subunits) + carbon dioxide + Undecaprenyl diphosphate  (cytosol)
   Genes: g.239945.CDS.1114

25. undecaprenyl-diphosphatase
   Water + Undecaprenyl diphosphate → proton + hydrogenphosphate + Undecaprenyl phosphate  (cytosol)
   Genes: g.239945.CDS.1968

26. Teichoic acid glucose substituted export
   Peptidoglycan polymer (n-1 subunits) + Prenol-45n teichoic acid-glucose substituted ⇌ glycerol teichoic acid (n=45), linked, glucose substituted + Undecaprenyl phosphate  (cytosol)
   Genes: (g.239945.CDS.377 or g.239945.CDS.967) and unknown gene

27. Teichoic acid unsubstituted export
   Peptidoglycan polymer (n-1 subunits) + Prenol-45n teichoic acid ⇌ glycerol teichoic acid (n=45), linked, unsubstituted + Undecaprenyl phosphate  (cytosol)
   Genes: unknown gene and (g.239945.CDS.377 or g.239945.CDS.967)

28. UDP-N-acetylenolpyruvoylglucosamine reductase, EC 1.3.1.98
   proton + Nicotinamide adenine dinucleotide phosphate - reduced + UDP-N-acetyl-3-O-(1-carboxyvinyl)-D-glucosamine → Nicotinamide adenine dinucleotide phosphate + UDP-N-acetylmuramate  (cytosol)
   Genes: g.239945.CDS.1961 or g.239945.CDS.1941

29. UDP-N-acetylmuramoyl-L-alanine synthetase, EC 6.3.2.8
   L-alanine + ATP + UDP-N-acetylmuramate → ADP + proton + hydrogenphosphate + UDP-N-acetylmuramoyl-L-alanine  (cytosol)
   Genes: g.239945.CDS.567

30. UDP-N-acetylmuramoyl-L-alanyl-D-glutamate synthetase, EC 6.3.2.9
   ATP + D-Glutamate + UDP-N-acetylmuramoyl-L-alanine → ADP + proton + hydrogenphosphate + UDP-N-acetylmuramoyl-L-alanyl-D-glutamate  (cytosol)
   Genes: g.239945.CDS.785

31. UDP-N-acetylmuramoyl-L-alanyl-D-glutamyl-meso-2,6-diaminopimelate synthetase, EC 6.3.2.13
   meso-2,6-Diaminoheptanedioate + ATP + UDP-N-acetylmuramoyl-L-alanyl-D-glutamate → ADP + proton + hydrogenphosphate + UDP-N-acetylmuramoyl-L-alanyl-D-gamma-glutamyl-meso-2,6-diaminopimelate  (cytosol)
   Genes: g.239945.CDS.606

32. UDP-N-acetylmuramoyl-L-alanyl-D-glutamyl-meso-2,6-diaminopimeloyl-D-alanyl-D-alanine synthetase, EC 6.3.2.10
   D-Alanyl-D-alanine + ATP + UDP-N-acetylmuramoyl-L-alanyl-D-gamma-glutamyl-meso-2,6-diaminopimelate → ADP + proton + hydrogenphosphate + UDP-N-acetylmuramoyl-L-alanyl-D-glutamyl-meso-2,6-diaminopimeloyl-D-alanyl-D-alanine  (cytosol)
   Genes: g.239945.CDS.190

33. Undecaprenyl diphosphate synthase, EC 2.5.1, 2.5.1.31, 2.5.1.
   Farnesyl diphosphate + 8 Isopentenyl diphosphate → 8 Diphosphate + Undecaprenyl diphosphate  (cytosol)
   Genes: g.239945.CDS.931

Genes: g.239945.CDS.840, g.239945.CDS.390, g.239945.CDS.770, g.239945.CDS.1570, g.239945.CDS.842, g.239945.CDS.1935, g.239945.CDS.1114, g.239945.CDS.756, g.239945.CDS.431, g.239945.CDS.377, g.239945.CDS.967, g.239945.CDS.606, g.239945.CDS.238, g.239945.CDS.785, g.239945.CDS.567, g.239945.CDS.1961, g.239945.CDS.1941, g.239945.CDS.1968, g.239945.CDS.931, g.239945.CDS.190